378_genome (pavan-kumar-s/community_modelling): heptadecane biosynthesis
Organism: an organism or community that the file does not name
4 reactions and 2 genes.

reaction | equation | compartment | EC | gene rule | PMID
rxn08014_c0: myristate-[acyl-carrier-protein] ligase | ATP + ACP + Myristic acid → H+ + AMP + PPi + Myristoyl-ACP | cytosol | 6.2.1.20 | NODE_1_341032_339164 or NODE_2_441663_439879 | -
rxn08020_c0: laurate-[acyl-carrier-protein] ligase | ATP + ACP + ddca → H+ + AMP + PPi + Dodecanoyl-ACP | cytosol | 6.2.1.20 | NODE_1_341032_339164 or NODE_2_441663_439879 | -
rxn08021_c0: acyl-[acyl-carrier-protein] synthetase  (n-C10:0) | ATP + ACP + Decanoate → H+ + AMP + PPi + Decanoyl-ACP | cytosol | 6.2.1.20 | NODE_1_341032_339164 or NODE_2_441663_439879 | -
rxn08022_c0: acyl-[acyl-carrier-protein] synthetase  (n-C8:0) | ATP + ACP + octanoate → H+ + AMP + PPi + Octanoyl-ACP | cytosol | 6.2.1.20 | NODE_1_341032_339164 or NODE_2_441663_439879 | -